EMBL GEMs Streptococcus uberis 0140J: Folate biosynthesis
Organism: Streptococcus uberis 0140J
3 reactions and 1 gene.
The model file names no subsystems; reactions are grouped by the subsystem or pathway that their identifiers have in BiGG, VMH, KEGG or MetaCyc, so a group may be only a fragment of its pathway.

1. Dihydroneopterin aldolase
   Dihydroneopterin → Glycolaldehyde + 2 Amino 4 hydroxy 6 hydroxymethyl 7 8 dihydropteridine  (cytosol)

2. Dihydropteroate synthase
   4-Aminobenzoate + 2 Amino 4 hydroxy 6 hydroxymethyl 7 8 dihydropteridine → Dihydropteroate + H2O  (cytosol)
   Genes: WP_012658322.1

3. PABB, EC 2.6.1.85
   Chorismate + Ammonium → 4-amino-4-deoxychorismate + H2O  (cytosol)